Squalene and cholesterol synthesis in Enterococcus faecalis SF1592
Subsystem of AGORA2 Enterococcus faecalis SF1592, a genome-scale metabolic model of Enterococcus faecalis SF1592, version 2.01. It holds 5 reactions and 5 genes.

1. Hydroxymethylglutaryl CoA synthase (HMGCOAS), EC 2.3.3.10
   CoA + H+ + Hydroxymethylglutaryl-CoA <-> Acetoacetyl-CoA + Acetyl-CoA + H2O  (cytosol)
   Genes: UCY_RS11125
   MetaNetX MNXR100660

2. Mevalonate Kinase (ATP) Cytosol (MEVK1c)
   ATP + (R)-mevalonate -> (R)-5-phosphonatomevalonate(3-) + ADP + H+  (cytosol)
   Genes: UCY_RS08815
   MetaNetX MNXR3507

3. Phosphomevalonate Kinase, Cytosol (PMEVKc)
   (R)-5-phosphonatomevalonate(3-) + ATP -> (R)-5-Diphosphomevalonate + ADP  (cytosol)
   Genes: UCY_RS08805
   MetaNetX MNXR69766

4. Diphosphomevalonate Decarboxylase, Cytosol (DPMVDc)
   (R)-5-Diphosphomevalonate + ATP -> ADP + CO2 + Isopentenyl diphosphate + phosphate  (cytosol)
   Genes: UCY_RS08810
   MetaNetX MNXR68753

5. Isopentenyl-Diphosphate D-Isomerase (IPDDI), EC 5.3.3.2
   Isopentenyl diphosphate <-> Dimethylallyl diphosphate  (cytosol)
   Genes: UCY_RS08800
   Rhea 23287; KEGG R01123; MetaNetX MNXR100796

Genes: UCY_RS08810, UCY_RS11125, UCY_RS08800, UCY_RS08815, UCY_RS08805